Cardiolipin Biosynthesis CL(i-15:0/17:0/a-17:0/i-21:0) (PW239459)

Organism: Homo sapiens
Category: Metabolic

Summary
Cardiolipin (CL) is an important component of the inner mitochondrial membrane where it constitutes about 20% of the total lipid composition. It is essential for the optimal function of numerous enzymes that are involved in mitochondrial energy metabolism (Wikipedia). Cardiolipin biosynthesis occurs mainly in the mitochondria, but there also exists an alternative synthesis route for CDP-diacylglycerol that takes place in the endoplasmic reticulum. This second route may supplement this pathway. All membrane-localized enzymes are coloured dark green in the image. First, dihydroxyacetone phosphate (or glycerone phosphate) from glycolysis is used by the cytosolic enzyme glycerol-3-phosphate dehydrogenase [NAD(+)] to synthesize sn-glycerol 3-phosphate. Second, the mitochondrial outer membrane enzyme glycerol-3-phosphate acyltransferase esterifies an acyl-group to the sn-1 position of sn-glycerol 3-phosphate to form 1-acyl-sn-glycerol 3-phosphate (lysophosphatidic acid or LPA). Third, the enzyme 1-acyl-sn-glycerol-3-phosphate acyltransferase converts LPA into phosphatidic acid (PA or 1,2-diacyl-sn-glycerol 3-phosphate) by esterifying an acyl-group to the sn-2 position of the glycerol backbone. PA is then transferred to the inner mitochondrial membrane to continue cardiolipin synthesis. Fourth, magnesium-dependent phosphatidate cytidylyltransferase catalyzes the conversion of PA into CDP-diacylglycerol. Fifth, CDP-diacylglycerol--glycerol-3-phosphate 3-phosphatidyltransferase synthesizes phosphatidylglycerophosphate (PGP). Sixth, phosphatidylglycerophosphatase and protein-tyrosine phosphatase dephosphorylates PGP to form phosphatidylglycerol (PG). Last, cardiolipin synthase catalyzes the synthesis of cardiolipin by transferring a phosphatidyl group from a second CDP-diacylglycerol to PG. It requires a divalent metal cation cofactor.

Reactions among these elements
1. Dihydroxyacetone phosphate + NADH => Glycerol 3-phosphate + NAD; enzyme: Glycerol-3-phosphate dehydrogenase [NAD(+)], cytoplasmic (GPD1)
2. Isopentadecanoyl-CoA + Glycerol 3-phosphate => Coenzyme A + LysoPA(i-15:0/0:0); enzyme: Glycerol-3-phosphate acyltransferase

Proteins
Glycerol-3-phosphate dehydrogenase [NAD(+)], cytoplasmic (GPD1, P21695); 1-Acyl-sn-glycerol-3-phosphate acyltransferase epsilon (AGPAT5, Q9NUQ2); Phosphatidate cytidylyltransferase 2 (CDS2, O95674); CDP-diacylglycerol--glycerol-3-phosphate 3-phosphatidyltransferase, mitochondrial (PGS1, Q32NB8); Phosphatidylglycerophosphatase and protein-tyrosine phosphatase 1 (PTPMT1, Q8WUK0); Cardiolipin synthase (CRLS1, Q9UJA2); Glycerol-3-phosphate acyltransferase

Genes in the diagram
GPAM

Metabolites
CDP-DG(a-17:0/i-21:0); Coenzyme A; Cytidine monophosphate; Cytidine triphosphate; Dihydroxyacetone phosphate; Glycerol 3-phosphate; Heptadecanoyl-CoA; Hydrogen Ion; Isopentadecanoyl-CoA; LysoPA(i-15:0/0:0); NAD; NADH; PG(16:0/16:0); Phosphate; Pyrophosphate; Water

References
PMID 16678169, PMID 21173190, PMID 22409430, PMID 18238778, PMID 16460752